# Cardiolipin Biosynthesis CL(11:0/13:0/16:0/17:0) (SMP0257951)

Organism: Mus musculus
Category: Metabolite Pathway / Metabolic

## Description
Cardiolipin (CL) is an important component of the inner mitochondrial membrane where it constitutes about 20% of the total lipid composition. It is essential for the optimal function of numerous enzymes that are involved in mitochondrial energy metabolism (Wikipedia). Cardiolipin biosynthesis occurs mainly in the mitochondria, but there also exists an alternative synthesis route for CDP-diacylglycerol that takes place in the endoplasmic reticulum. This second route may supplement this pathway. All membrane-localized enzymes are coloured dark green in the image. First, dihydroxyacetone phosphate (or glycerone phosphate) from glycolysis is used by the cytosolic enzyme glycerol-3-phosphate dehydrogenase [NAD(+)] to synthesize sn-glycerol 3-phosphate. Second, the mitochondrial outer membrane enzyme glycerol-3-phosphate acyltransferase esterifies an acyl-group to the sn-1 position of sn-glycerol 3-phosphate to form 1-acyl-sn-glycerol 3-phosphate (lysophosphatidic acid or LPA). Third, the enzyme 1-acyl-sn-glycerol-3-phosphate acyltransferase converts LPA into phosphatidic acid (PA or 1,2-diacyl-sn-glycerol 3-phosphate) by esterifying an acyl-group to the sn-2 position of the glycerol backbone. PA is then transferred to the inner mitochondrial membrane to continue cardiolipin synthesis. Fourth, magnesium-dependent phosphatidate cytidylyltransferase catalyzes the conversion of PA into CDP-diacylglycerol. Fifth, CDP-diacylglycerol--glycerol-3-phosphate 3-phosphatidyltransferase synthesizes phosphatidylglycerophosphate (PGP). Sixth, phosphatidylglycerophosphatase and protein-tyrosine phosphatase dephosphorylates PGP to form phosphatidylglycerol (PG). Last, cardiolipin synthase catalyzes the synthesis of cardiolipin by transferring a phosphatidyl group from a second CDP-diacylglycerol to PG. It requires a divalent metal cation cofactor.

## References
PMID 3027100, PMID 3755721, PMID 3015943, PMID 1721057, PMID 16682971, PMID 16141072